Cardiolipin Biosynthesis CL(18:2(9Z,12Z)/18:1(9Z)/18:2(9Z,11Z)/16:1(9Z)) (SMP0657356)

Organism: Rattus norvegicus
Category: Metabolite Pathway / Metabolic
Propagated by homology from SMP0217455

Description
Cardiolipin (CL) is an important component of the inner mitochondrial membrane where it constitutes about 20% of the total lipid composition. It is essential for the optimal function of numerous enzymes that are involved in mitochondrial energy metabolism (Wikipedia). Cardiolipin biosynthesis occurs mainly in the mitochondria, but there also exists an alternative synthesis route for CDP-diacylglycerol that takes place in the endoplasmic reticulum. This second route may supplement this pathway. All membrane-localized enzymes are coloured dark green in the image. First, dihydroxyacetone phosphate (or glycerone phosphate) from glycolysis is used by the cytosolic enzyme glycerol-3-phosphate dehydrogenase [NAD(+)] to synthesize sn-glycerol 3-phosphate. Second, the mitochondrial outer membrane enzyme glycerol-3-phosphate acyltransferase esterifies an acyl-group to the sn-1 position of sn-glycerol 3-phosphate to form 1-acyl-sn-glycerol 3-phosphate (lysophosphatidic acid or LPA). Third, the enzyme 1-acyl-sn-glycerol-3-phosphate acyltransferase converts LPA into phosphatidic acid (PA or 1,2-diacyl-sn-glycerol 3-phosphate) by esterifying an acyl-group to the sn-2 position of the glycerol backbone. PA is then transferred to the inner mitochondrial membrane to continue cardiolipin synthesis. Fourth, magnesium-dependent phosphatidate cytidylyltransferase catalyzes the conversion of PA into CDP-diacylglycerol. Fifth, CDP-diacylglycerol--glycerol-3-phosphate 3-phosphatidyltransferase synthesizes phosphatidylglycerophosphate (PGP). Sixth, phosphatidylglycerophosphatase and protein-tyrosine phosphatase dephosphorylates PGP to form phosphatidylglycerol (PG). Last, cardiolipin synthase catalyzes the synthesis of cardiolipin by transferring a phosphatidyl group from a second CDP-diacylglycerol to PG. It requires a divalent metal cation cofactor.

References
PMID 15057822, PMID 22673903, PMID 15489334, PMID 15632090